One subsystem of 1056 (emmaatlls/git_repository_emma), a genome-scale metabolic model of an organism or community that the file does not name: 263 reactions and 184 genes (part 2 of 2).
The model file names no subsystems; reactions are grouped by the subsystem or pathway that their identifiers have in BiGG, VMH, KEGG or MetaCyc, so a group may be only a fragment of its pathway.

reaction | equation | compartment | EC | gene rule | PMID
Passive diffusion | M-Xylene [periplasm] <=> M-Xylene [cytosol] | several | - | - | -
Nickel transport out via antiport (periplasm) | H+ [periplasm] + Potassium [periplasm] + Nickel [cytosol] => H+ [cytosol] + Potassium [cytosol] + Nickel [periplasm] | several | - | LGNGDG_04334 or (LGNGDG_04325 and LGNGDG_04946) | -
Nitrate transport via ABC system (periplasm) | ATP [cytosol] + H2O [cytosol] + Nitrate [periplasm] => ADP [cytosol] + H+ [cytosol] + Nitrate [cytosol] + Phosphate [cytosol] | several | 3.6.3.26 | LGNGDG_01841 or (LGNGDG_00608 and LGNGDG_00609 and LGNGDG_00610) or (LGNGDG_00608 and LGNGDG_00610 and LGNGDG_01842) or (LGNGDG_00609 and LGNGDG_00610 and LGNGDG_01843) or (LGNGDG_00610 and LGNGDG_01842 and LGNGDG_01843) or (LGNGDG_00608 and LGNGDG_00609 and LGNGDG_00610 and LGNGDG_01841) or (LGNGDG_00608 and LGNGDG_00610 and LGNGDG_01841 and LGNGDG_01842) or (LGNGDG_00609 and LGNGDG_00610 and LGNGDG_01841 and LGNGDG_01843) or (LGNGDG_00610 and LGNGDG_01841 and LGNGDG_01842 and LGNGDG_01843) | -
Nitrate transport in via proton symport (periplasm) | H+ [periplasm] + Nitrate [periplasm] => H+ [cytosol] + Nitrate [cytosol] | several | - | LGNGDG_00612 | -
Oxaloacetate transport via proton symport 2 H  periplasm | 2 H+ [periplasm] + Oxaloacetate [periplasm] => 2 H+ [cytosol] + Oxaloacetate [cytosol] | several | - | LGNGDG_03938 | -
Orotate transport via proton symport (2 H) (periplasm) | 2 H+ [periplasm] + Orotate [periplasm] => 2 H+ [cytosol] + Orotate [cytosol] | several | - | LGNGDG_03428 or LGNGDG_03938 | -
Phosphatidate transport via ABC system (n-C12:0, periplasm) | ATP [cytosol] + H2O [cytosol] + 1,2-didodecanoyl-sn-glycerol 3-phosphate [cytosol] => ADP [cytosol] + H+ [cytosol] + 1,2-didodecanoyl-sn-glycerol 3-phosphate [periplasm] + Phosphate [cytosol] | several | - | LGNGDG_01068 or LGNGDG_04694 | -
Phosphatidate transport via ABC system (n-C14:0, periplasm) | ATP [cytosol] + H2O [cytosol] + 1,2-ditetradecanoyl-sn-glycerol 3-phosphate [cytosol] => ADP [cytosol] + H+ [cytosol] + 1,2-ditetradecanoyl-sn-glycerol 3-phosphate [periplasm] + Phosphate [cytosol] | several | - | LGNGDG_01068 or LGNGDG_04694 | -
Phosphatidate transport via ABC system (n-C14:1, periplasm) | ATP [cytosol] + H2O [cytosol] + 1,2-ditetradec-7-enoyl-sn-glycerol 3-phosphate [cytosol] => ADP [cytosol] + H+ [cytosol] + 1,2-ditetradec-7-enoyl-sn-glycerol 3-phosphate [periplasm] + Phosphate [cytosol] | several | - | LGNGDG_01068 or LGNGDG_04694 | -
Phosphatidate transport via ABC system (n-C16:0, periplasm) | ATP [cytosol] + H2O [cytosol] + 1,2-dihexadecanoyl-sn-glycerol 3-phosphate [cytosol] => ADP [cytosol] + H+ [cytosol] + 1,2-dihexadecanoyl-sn-glycerol 3-phosphate [periplasm] + Phosphate [cytosol] | several | - | LGNGDG_01068 or LGNGDG_04694 | -
Phosphatidate transport via ABC system (n-C16:1, periplasm) | ATP [cytosol] + H2O [cytosol] + 1,2-dihexadec-9-enoyl-sn-glycerol 3-phosphate [cytosol] => ADP [cytosol] + H+ [cytosol] + 1,2-dihexadec-9-enoyl-sn-glycerol 3-phosphate [periplasm] + Phosphate [cytosol] | several | - | LGNGDG_01068 or LGNGDG_04694 | -
Phosphatidate transport via ABC system (n-C18:0, periplasm) | ATP [cytosol] + H2O [cytosol] + 1,2-dioctadecanoyl-sn-glycerol 3-phosphate [cytosol] => ADP [cytosol] + H+ [cytosol] + 1,2-dioctadecanoyl-sn-glycerol 3-phosphate [periplasm] + Phosphate [cytosol] | several | - | LGNGDG_01068 or LGNGDG_04694 | -
Phosphatidate transport via ABC system (n-C18:1, periplasm) | ATP [cytosol] + H2O [cytosol] + 1,2-dioctadec-11-enoyl-sn-glycerol 3-phosphate [cytosol] => ADP [cytosol] + H+ [cytosol] + 1,2-dioctadec-11-enoyl-sn-glycerol 3-phosphate [periplasm] + Phosphate [cytosol] | several | - | LGNGDG_01068 or LGNGDG_04694 | -
Phenylacetic acid transport via sodium symport MSF | Sodium [periplasm] + Phenylacetic acid [periplasm] <=> Sodium [cytosol] + Phenylacetic acid [cytosol] | several | - | LGNGDG_01334 | -
Phosphatidylethanolamine transport via ABC system (n-C12:0, periplasm) | ATP [cytosol] + H2O [cytosol] + Phosphatidylethanolamine (didodecanoyl, n-C12:0) [cytosol] => ADP [cytosol] + H+ [cytosol] + Phosphatidylethanolamine (didodecanoyl, n-C12:0) [periplasm] + Phosphate [cytosol] | several | - | LGNGDG_01068 or LGNGDG_04694 | -
Phosphatidylethanolamine transport via ABC system (n-C14:0, periplasm) | ATP [cytosol] + H2O [cytosol] + Phosphatidylethanolamine (ditetradecanoyl, n-C14:0) [cytosol] => ADP [cytosol] + H+ [cytosol] + Phosphatidylethanolamine (ditetradecanoyl, n-C14:0) [periplasm] + Phosphate [cytosol] | several | - | LGNGDG_01068 or LGNGDG_04694 | -
Phosphatidylethanolamine transport via ABC system (n-C14:1, periplasm) | ATP [cytosol] + H2O [cytosol] + Phosphatidylethanolamine (ditetradec-7-enoyl, n-C14:1) [cytosol] => ADP [cytosol] + H+ [cytosol] + Phosphatidylethanolamine (ditetradec-7-enoyl, n-C14:1) [periplasm] + Phosphate [cytosol] | several | - | LGNGDG_01068 or LGNGDG_04694 | -
Phosphatidylethanolamine transport via ABC system (n-C16:0, periplasm) | ATP [cytosol] + H2O [cytosol] + Phosphatidylethanolamine (dihexadecanoyl, n-C16:0) [cytosol] => ADP [cytosol] + H+ [cytosol] + Phosphatidylethanolamine (dihexadecanoyl, n-C16:0) [periplasm] + Phosphate [cytosol] | several | - | LGNGDG_01068 or LGNGDG_04694 | -
Phosphatidylethanolamine transport via ABC system (n-C16:1, periplasm) | ATP [cytosol] + H2O [cytosol] + Phosphatidylethanolamine (dihexadec-9enoyl, n-C16:1) [cytosol] => ADP [cytosol] + H+ [cytosol] + Phosphatidylethanolamine (dihexadec-9enoyl, n-C16:1) [periplasm] + Phosphate [cytosol] | several | - | LGNGDG_01068 or LGNGDG_04694 | -
Phosphatidylethanolamine transport via ABC system (n-C18:0, periplasm) | ATP [cytosol] + H2O [cytosol] + Phosphatidylethanolamine (dioctadecanoyl, n-C18:0) [cytosol] => ADP [cytosol] + H+ [cytosol] + Phosphatidylethanolamine (dioctadecanoyl, n-C18:0) [periplasm] + Phosphate [cytosol] | several | - | LGNGDG_01068 or LGNGDG_04694 | -
Phosphatidylethanolamine transport via ABC system (n-C18:1, periplasm) | ATP [cytosol] + H2O [cytosol] + Phosphatidylethanolamine (dioctadec-11-enoyl, n-C18:1) [cytosol] => ADP [cytosol] + H+ [cytosol] + Phosphatidylethanolamine (dioctadec-11-enoyl, n-C18:1) [periplasm] + Phosphate [cytosol] | several | - | LGNGDG_01068 or LGNGDG_04694 | -
Phosphatidylglycerol transport via ABC system (n-C12:0, periplasm) | ATP [cytosol] + H2O [cytosol] + Phosphatidylglycerol (didodecanoyl, n-C12:0) [cytosol] => ADP [cytosol] + H+ [cytosol] + Phosphatidylglycerol (didodecanoyl, n-C12:0) [periplasm] + Phosphate [cytosol] | several | - | LGNGDG_01068 or LGNGDG_04694 | -
Phosphatidylglycerol transport via ABC system (n-C14:0, periplasm) | ATP [cytosol] + H2O [cytosol] + Phosphatidylglycerol (ditetradecanoyl, n-C14:0) [cytosol] => ADP [cytosol] + H+ [cytosol] + Phosphatidylglycerol (ditetradecanoyl, n-C14:0) [periplasm] + Phosphate [cytosol] | several | - | LGNGDG_01068 or LGNGDG_04694 | -
Phosphatidylglycerol transport via ABC system (n-C14:1, periplasm) | ATP [cytosol] + H2O [cytosol] + Phosphatidylglycerol (ditetradec-7-enoyl, n-C14:1) [cytosol] => ADP [cytosol] + H+ [cytosol] + Phosphatidylglycerol (ditetradec-7-enoyl, n-C14:1) [periplasm] + Phosphate [cytosol] | several | - | LGNGDG_01068 or LGNGDG_04694 | -
Phosphatidylglycerol transport via ABC system (n-C16:0, periplasm) | ATP [cytosol] + H2O [cytosol] + Phosphatidylglycerol (dihexadecanoyl, n-C16:0) [cytosol] => ADP [cytosol] + H+ [cytosol] + Phosphatidylglycerol (dihexadecanoyl, n-C16:0) [periplasm] + Phosphate [cytosol] | several | - | LGNGDG_01068 or LGNGDG_04694 | -
Phosphatidylglycerol transport via ABC system (n-C16:1, periplasm) | ATP [cytosol] + H2O [cytosol] + Phosphatidylglycerol (dihexadec-9-enoyl, n-C16:1) [cytosol] => ADP [cytosol] + H+ [cytosol] + Phosphatidylglycerol (dihexadec-9-enoyl, n-C16:1) [periplasm] + Phosphate [cytosol] | several | - | LGNGDG_01068 or LGNGDG_04694 | -
Phosphatidylglycerol transport via ABC system (n-C18:0, periplasm) | ATP [cytosol] + H2O [cytosol] + Phosphatidylglycerol (dioctadecanoyl, n-C18:0) [cytosol] => ADP [cytosol] + H+ [cytosol] + Phosphatidylglycerol (dioctadecanoyl, n-C18:0) [periplasm] + Phosphate [cytosol] | several | - | LGNGDG_01068 or LGNGDG_04694 | -
Phosphatidylglycerol transport via ABC system (n-C18:1, periplasm) | ATP [cytosol] + H2O [cytosol] + Phosphatidylglycerol (dioctadec-11-enoyl, n-C18:1) [cytosol] => ADP [cytosol] + H+ [cytosol] + Phosphatidylglycerol (dioctadec-11-enoyl, n-C18:1) [periplasm] + Phosphate [cytosol] | several | - | LGNGDG_01068 or LGNGDG_04694 | -
Phosphatidylglycerophosphate transport via ABC system (n-C12:0, periplasm) | ATP [cytosol] + H2O [cytosol] + Phosphatidylglycerophosphate (didodecanoyl, n-C12:0) [cytosol] => ADP [cytosol] + H+ [cytosol] + Phosphatidylglycerophosphate (didodecanoyl, n-C12:0) [periplasm] + Phosphate [cytosol] | several | - | LGNGDG_01068 or LGNGDG_04694 | -
Phosphatidylglycerophosphate transport via ABC system (n-C14:0, periplasm) | ATP [cytosol] + H2O [cytosol] + Phosphatidylglycerophosphate (ditetradecanoyl, n-C14:0) [cytosol] => ADP [cytosol] + H+ [cytosol] + Phosphatidylglycerophosphate (ditetradecanoyl, n-C14:0) [periplasm] + Phosphate [cytosol] | several | - | LGNGDG_01068 or LGNGDG_04694 | -
Phosphatidylglycerophosphate transport via ABC system (n-C14:1, periplasm) | ATP [cytosol] + H2O [cytosol] + Phosphatidylglycerophosphate (ditetradec-7-enoyl, n-C14:1) [cytosol] => ADP [cytosol] + H+ [cytosol] + Phosphatidylglycerophosphate (ditetradec-7-enoyl, n-C14:1) [periplasm] + Phosphate [cytosol] | several | - | LGNGDG_01068 or LGNGDG_04694 | -
Phosphatidylglycerophosphate transport via ABC system (n-C16:0, periplasm) | ATP [cytosol] + H2O [cytosol] + Phosphatidylglycerophosphate (dihexadecanoyl, n-C16:0) [cytosol] => ADP [cytosol] + H+ [cytosol] + Phosphatidylglycerophosphate (dihexadecanoyl, n-C16:0) [periplasm] + Phosphate [cytosol] | several | - | LGNGDG_01068 or LGNGDG_04694 | -
Phosphatidylglycerophosphate transport via ABC system (n-C16:1, periplasm) | ATP [cytosol] + H2O [cytosol] + Phosphatidylglycerophosphate (dihexadec-9-enoyl, n-C16:1) [cytosol] => ADP [cytosol] + H+ [cytosol] + Phosphatidylglycerophosphate (dihexadec-9-enoyl, n-C16:1) [periplasm] + Phosphate [cytosol] | several | - | LGNGDG_01068 or LGNGDG_04694 | -
Phosphatidylglycerophosphate transport via ABC system (n-C18:0, periplasm) | ATP [cytosol] + H2O [cytosol] + Phosphatidylglycerophosphate (dioctadecanoyl, n-C18:0) [cytosol] => ADP [cytosol] + H+ [cytosol] + Phosphatidylglycerophosphate (dioctadecanoyl, n-C18:0) [periplasm] + Phosphate [cytosol] | several | - | LGNGDG_01068 or LGNGDG_04694 | -
Phosphatidylglycerophosphate transport via ABC system (n-C18:1, periplasm) | ATP [cytosol] + H2O [cytosol] + Phosphatidylglycerophosphate (dioctadec-11-enoyl, n-C18:1) [cytosol] => ADP [cytosol] + H+ [cytosol] + Phosphatidylglycerophosphate (dioctadec-11-enoyl, n-C18:1) [periplasm] + Phosphate [cytosol] | several | - | LGNGDG_01068 or LGNGDG_04694 | -
Phosphate transport in via three Na+ symporter (periplasm) | 3 Sodium [periplasm] + Phosphate [periplasm] => 3 Sodium [cytosol] + Phosphate [cytosol] | several | - | LGNGDG_01021 | -
Inorganic diphosphatase (one proton translocation) (periplasm) | H2O [cytosol] + Diphosphate [cytosol] => H+ [periplasm] + 2 Phosphate [cytosol] | several | 3.6.1.1 | LGNGDG_04762 | -
H+/Propionate symporter (periplasm) | H+ [periplasm] + Propionate (n-C3:0) [periplasm] => H+ [cytosol] + Propionate (n-C3:0) [cytosol] | several | - | LGNGDG_02315 | -
Na+/Propionate symporter (periplasm) | Sodium [periplasm] + Propionate (n-C3:0) [periplasm] => Sodium [cytosol] + Propionate (n-C3:0) [cytosol] | several | - | LGNGDG_02315 | -
Propanol transport in via proton symport (periplasm) | H+ [periplasm] + 1-Propanol [periplasm] => H+ [cytosol] + 1-Propanol [cytosol] | several | - | - | -
Pyrrolo quinoline quinone transport inner membrane | Reduced pyrroloquinoline-quinone [cytosol] <=> Reduced pyrroloquinoline-quinone [periplasm] | several | - | - | -
Pyrrolo quinoline quinone transport inner membrane | Pyrroloquinoline-quinone [cytosol] <=> Pyrroloquinoline-quinone [periplasm] | several | - | - | -
L-Prolinylglycine (Pro-Gly) transport via ABC system (periplasm) | ATP [cytosol] + H2O [cytosol] + L-Prolinylglycine [periplasm] => ADP [cytosol] + H+ [cytosol] + Phosphate [cytosol] + L-Prolinylglycine [cytosol] | several | - | (LGNGDG_01040 and LGNGDG_02215 and LGNGDG_02216 and LGNGDG_02218) or (LGNGDG_02214 and LGNGDG_02215 and LGNGDG_02216 and LGNGDG_02217) or (LGNGDG_01040 and LGNGDG_02214 and LGNGDG_02215 and LGNGDG_02216 and LGNGDG_02218) or (LGNGDG_02214 and LGNGDG_02215 and LGNGDG_02216 and LGNGDG_02217 and LGNGDG_02878) | -
L-proline transport via ABC system (periplasm) | ATP [cytosol] + H2O [cytosol] + L-Proline [periplasm] => ADP [cytosol] + H+ [cytosol] + Phosphate [cytosol] + L-Proline [cytosol] | several | - | LGNGDG_00318 or LGNGDG_00549 or LGNGDG_03044 or (LGNGDG_04899 and LGNGDG_04900 and LGNGDG_04901) or (LGNGDG_00571 and LGNGDG_01931 and LGNGDG_03906 and LGNGDG_04969) | -
L-proline reversible transport via proton symport (periplasm) | H+ [periplasm] + L-Proline [periplasm] => H+ [cytosol] + L-Proline [cytosol] | several | - | LGNGDG_02509 | -
Putrescine transport via ABC system (periplasm) | ATP [cytosol] + H2O [cytosol] + Putrescine [periplasm] => ADP [cytosol] + H+ [cytosol] + Phosphate [cytosol] + Putrescine [cytosol] | several | 3.6.3.31 | LGNGDG_01938 or LGNGDG_01940 or (LGNGDG_01938 and LGNGDG_01941) | -
Pyruvate reversible transport via proton symport (periplasm) | H+ [periplasm] + Pyruvate [periplasm] => H+ [cytosol] + Pyruvate [cytosol] | several | - | LGNGDG_02315 | -
Pyruvate transport via sodium symport | Sodium [periplasm] + Pyruvate [periplasm] => Sodium [cytosol] + Pyruvate [cytosol] | several | - | LGNGDG_02315 | -
P methyltoluene passive diffusion | P-methyltoluene [periplasm] => P-methyltoluene [cytosol] | several | - | - | -
Quinate transport (periplasm) | Quinate [periplasm] <=> Quinate [cytosol] | several | - | - | -
Quinateproton symport transport | H+ [periplasm] + Quinate [periplasm] => H+ [cytosol] + Quinate [cytosol] | several | - | LGNGDG_04408 | -
R 3 Hydroxy acid transport diffusion C101   periplasm | 3 Hydroxy 4Z decenic acid [periplasm] <=> 3 Hydroxy 4Z decenic acid [cytosol] | several | - | - | -
R 3 Hydroxy acid transport diffusion C70   periplasm | 3 hydroxyheptanoic acid [periplasm] <=> 3 hydroxyheptanoic acid [cytosol] | several | - | - | -
R 3 Hydroxyphenyl acid transport diffusion C100   periplasm | 3 Hydroxy 10 phenyldecanoic acid [periplasm] <=> 3 Hydroxy 10 phenyldecanoic acid [cytosol] | several | - | - | -
R 3 Hydroxyphenyl acid transport diffusion C40   periplasm | 3 Hydroxyphenylbutanoic acid [periplasm] <=> 3 Hydroxyphenylbutanoic acid [cytosol] | several | - | - | -
R 3 Hydroxyphenyl acid transport diffusion C70   periplasm | 3 Hydroxy 7 phenylheptanoic acid [periplasm] <=> 3 Hydroxy 7 phenylheptanoic acid [cytosol] | several | - | - | -
R 3 Hydroxyphenyl acid transport diffusion C80   periplasm | 3 Hydroxy 8 phenyloctanoic acid [periplasm] <=> 3 Hydroxy 8 phenyloctanoic acid [cytosol] | several | - | - | -
R 3 Hydroxyphenyl acid transport diffusion C90   periplasm | 3 Hydroxy 9 phenylnonanoic acid [periplasm] <=> 3 Hydroxy 9 phenylnonanoic acid [cytosol] | several | - | - | -
R 3 Hydroxyacetylthio acid transport diffusion C60   periplasm | 3 Hydroxy 6acetylthiohexanoic acid [periplasm] <=> 3 Hydroxy 6acetylthiohexanoic acid [cytosol] | several | - | - | -
D-ribose transport via ABC system (periplasm) | ATP [cytosol] + H2O [cytosol] + D-Ribose [periplasm] => ADP [cytosol] + H+ [cytosol] + Phosphate [cytosol] + D-Ribose [cytosol] | several | 3.6.3.17 | LGNGDG_01076 or LGNGDG_03506 or (LGNGDG_01641 and LGNGDG_02185) or (LGNGDG_02185 and LGNGDG_02976) or (LGNGDG_01072 and LGNGDG_01073 and LGNGDG_01074) or (LGNGDG_01072 and LGNGDG_01073 and LGNGDG_01078) or (LGNGDG_01073 and LGNGDG_01074 and LGNGDG_01078) or (LGNGDG_02185 and LGNGDG_02975 and LGNGDG_02976) or (LGNGDG_01072 and LGNGDG_01073 and LGNGDG_01074 and LGNGDG_01078) | -
Salmochelin S4 transport via ABC system periplasm | ATP [cytosol] + H2O [cytosol] + Salmochelin-S4 [cytosol] => ADP [cytosol] + H+ [cytosol] + Phosphate [cytosol] + Salmochelin-S4 [periplasm] | several | - | - | -
Salmochelin SX facilitated transport periplasm | Salmochelin-SX [periplasm] <=> Salmochelin-SX [cytosol] | several | - | - | -
L-serine export via facilitated transport | L-Serine [cytosol] => L-Serine [periplasm] | several | - | LGNGDG_01864 | -
Shikimate transport in via proton symport (periplasm) | H+ [periplasm] + Shikimate [periplasm] => H+ [cytosol] + Shikimate [cytosol] | several | - | LGNGDG_02509 or LGNGDG_04408 | -
Sulfite transport via ABC system (periplasm) | ATP [cytosol] + H2O [cytosol] + Sulfite [periplasm] => ADP [cytosol] + H+ [cytosol] + Phosphate [cytosol] + Sulfite [cytosol] | several | - | LGNGDG_04385 or (LGNGDG_04367 and LGNGDG_04386 and LGNGDG_04387 and LGNGDG_04388) | -
Spermidine transport via ABC system (periplasm) | ATP [cytosol] + H2O [cytosol] + Spermidine [periplasm] => ADP [cytosol] + H+ [cytosol] + Phosphate [cytosol] + Spermidine [cytosol] | several | 3.6.3.31 | LGNGDG_01938 or (LGNGDG_01938 and LGNGDG_01941) | -
Sucrose transport via PEP:Pyr  (periplasm) | Phosphoenolpyruvate [cytosol] + Sucrose [periplasm] => Pyruvate [cytosol] + Sucrose 6-phosphate [cytosol] | several | - | LGNGDG_01669 and LGNGDG_01670 | -
Sulfoacetate transport via ABC system (periplasm) | ATP [cytosol] + H2O [cytosol] + Sulfoacetate [periplasm] => ADP [cytosol] + H+ [cytosol] + Phosphate [cytosol] + Sulfoacetate [cytosol] | several | - | LGNGDG_00092 or LGNGDG_01841 or (LGNGDG_00092 and LGNGDG_04244) or (LGNGDG_01749 and LGNGDG_04372) or (LGNGDG_03417 and LGNGDG_04372) or (LGNGDG_04369 and LGNGDG_04372) | -
Taurine transport via ABC system (periplasm) | ATP [cytosol] + H2O [cytosol] + Taurine [periplasm] => ADP [cytosol] + H+ [cytosol] + Phosphate [cytosol] + Taurine [cytosol] | several | 3.6.3.36 | LGNGDG_01748 or LGNGDG_01841 or LGNGDG_04101 or (LGNGDG_04369 and LGNGDG_04372) | -
Thiocyanate transport via diffusion  periplasm to periplasm | Thiocyanate [periplasm] <=> Thiocyanate [cytosol] | several | - | none (spontaneous) | -
Trinitrotoluene transport via diffusion  periplasm to cytosol  irreversible | 2 4 6 Trinitrotoluene [periplasm] => 2 4 6 Trinitrotoluene [cytosol] | several | - | - | -
Toluene transport via diffusion | Toluene [periplasm] => Toluene [cytosol] | several | - | - | -
Trehalose transport via PEP:Pyr PTS (periplasm) | Phosphoenolpyruvate [cytosol] + Trehalose [periplasm] => Pyruvate [cytosol] + Alpha,alpha'-Trehalose 6-phosphate [cytosol] | several | 2.7.1.69 | LGNGDG_01670 or (LGNGDG_01669 and LGNGDG_01670) | -
Tetracycline transport | H+ [periplasm] + Tetracycline [periplasm] => H+ [cytosol] + Tetracycline [cytosol] | several | - | - | -
Uric acid transporter | H+ [periplasm] + Urate [periplasm] => H+ [cytosol] + Urate [cytosol] | several | - | LGNGDG_03450 | -
Uracil transport in via proton symport (periplasm) | H+ [periplasm] + Uracil [periplasm] => H+ [cytosol] + Uracil [cytosol] | several | - | LGNGDG_01885 | -
Urea transport via facilitate diffusion (periplasm) | Urea [periplasm] <=> Urea [cytosol] | several | - | - | -
L-valine transport via ABC system (periplasm) | ATP [cytosol] + H2O [cytosol] + L-Valine [periplasm] => ADP [cytosol] + H+ [cytosol] + Phosphate [cytosol] + L-Valine [cytosol] | several | - | LGNGDG_00318 or (LGNGDG_01435 and LGNGDG_03102 and LGNGDG_03103 and LGNGDG_04969) or (LGNGDG_01435 and LGNGDG_03101 and LGNGDG_03102 and LGNGDG_03103 and LGNGDG_04969) or (LGNGDG_01437 and LGNGDG_01439 and LGNGDG_01440 and LGNGDG_02997 and LGNGDG_03103) or (LGNGDG_01438 and LGNGDG_03000 and LGNGDG_03101 and LGNGDG_03102 and LGNGDG_04568) or (LGNGDG_03101 and LGNGDG_03102 and LGNGDG_03103 and LGNGDG_03104 and LGNGDG_04568) or (LGNGDG_03101 and LGNGDG_03102 and LGNGDG_03103 and LGNGDG_03137 and LGNGDG_04568) | -
Xanthine transport in via proton symport (periplasm) | H+ [periplasm] + Xanthine [periplasm] => H+ [cytosol] + Xanthine [cytosol] | several | - | LGNGDG_03450 | -
Xanthine reversible transport (periplasm) | Xanthine [periplasm] <=> Xanthine [cytosol] | several | - | - | -
L-xylulose transport in via proton symport (periplasm) | H+ [periplasm] + L-Xylulose [periplasm] => H+ [cytosol] + L-Xylulose [cytosol] | several | - | LGNGDG_00099 and LGNGDG_03528 and LGNGDG_03529 | -
D-xylose transport via ABC system (periplasm) | ATP [cytosol] + H2O [cytosol] + D-Xylose [periplasm] => ADP [cytosol] + H+ [cytosol] + Phosphate [cytosol] + D-Xylose [cytosol] | several | - | LGNGDG_01075 and LGNGDG_01076 and LGNGDG_01514 | -
Zinc transport out via antiport (periplasm) | H+ [periplasm] + Potassium [periplasm] + Zinc [cytosol] => H+ [cytosol] + Potassium [cytosol] + Zinc [periplasm] | several | - | LGNGDG_04334 or (LGNGDG_04325 and LGNGDG_04946) | -
4-hydroxybenzoate transport out via antiporter | 4-Hydroxybenzoate [cytosol] + H+ [periplasm] => 4-Hydroxybenzoate [periplasm] + H+ [cytosol] | several | - | LGNGDG_03484 | -
UHBZ1t LPAREN pp RPAREN | 4-Hydroxybenzoate [periplasm] + H+ [periplasm] => 4-Hydroxybenzoate [cytosol] + H+ [cytosol] | several | - | LGNGDG_00218 | -
Autoinducer-2 ABC transporter | ATP [cytosol] + H2O [cytosol] + (2R,4S)-2-methyl-2,3,3,4-tetrahydroxytetrahydrofuran [periplasm] => ADP [cytosol] + H+ [cytosol] + (2R,4S)-2-methyl-2,3,3,4-tetrahydroxytetrahydrofuran [cytosol] + Phosphate [cytosol] | several | - | LGNGDG_04194 | -
Quorum signal AI-2 exporter | (2R,4S)-2-methyl-2,3,3,4-tetrahydroxytetrahydrofuran [cytosol] => (2R,4S)-2-methyl-2,3,3,4-tetrahydroxytetrahydrofuran [periplasm] | several | - | LGNGDG_03162 | -
L-arabinose transport via ABC system (periplasm) | L-Arabinose [periplasm] + ATP [cytosol] + H2O [cytosol] => ADP [cytosol] + L-Arabinose [cytosol] + H+ [cytosol] + Phosphate [cytosol] | several | 3.6.3.17 | LGNGDG_03506 or (LGNGDG_03506 and LGNGDG_03508) | -
L-arabinose transport via proton antiport (periplasm) | L-Arabinose [cytosol] + H+ [periplasm] => L-Arabinose [periplasm] + H+ [cytosol] | several | - | LGNGDG_04473 | -
L-arabinose transport via proton symport (periplasm) | L-Arabinose [periplasm] + H+ [periplasm] => L-Arabinose [cytosol] + H+ [cytosol] | several | - | LGNGDG_02248 | -
Choline transport via ABC system (periplasm) | ATP [cytosol] + Choline [periplasm] + H2O [cytosol] => ADP [cytosol] + Choline [cytosol] + H+ [cytosol] + Phosphate [cytosol] | several | - | LGNGDG_00549 | -
Choline transport via proton antiport (periplasm) | Choline [cytosol] + H+ [periplasm] => Choline [periplasm] + H+ [cytosol] | several | - | LGNGDG_00688 | -
Citrate transport out via proton antiport (periplasm) | Citrate [cytosol] + H+ [periplasm] => Citrate [periplasm] + H+ [cytosol] | several | - | - | -
Citrate transport via sodium symport  periplasm | Citrate [periplasm] + Sodium [periplasm] => Citrate [cytosol] + Sodium [cytosol] | several | - | LGNGDG_03076 and LGNGDG_03078 and LGNGDG_04856 | -
Citrate transport periplasm | Citrate [periplasm] => Citrate [cytosol] | several | - | LGNGDG_03076 and LGNGDG_04959 | -
D-carnitine transport via ABC system (periplasm) | ATP [cytosol] + D-Carnitine [periplasm] + H2O [cytosol] => ADP [cytosol] + D-Carnitine [cytosol] + H+ [cytosol] + Phosphate [cytosol] | several | - | LGNGDG_04899 and LGNGDG_04900 and LGNGDG_04901 | -
L-carnitine/D-carnitine antiporter (periplasm) | D-Carnitine [cytosol] + L-Carnitine [periplasm] => D-Carnitine [periplasm] + L-Carnitine [cytosol] | several | - | - | -
D-carnitine outward transport (H+ antiport) | D-Carnitine [periplasm] + H+ [periplasm] => D-Carnitine [cytosol] + H+ [cytosol] | several | - | LGNGDG_02509 | -
Chromate transport via ABC system (periplasm) | ATP [cytosol] + Chromate [periplasm] + H2O [cytosol] => ADP [cytosol] + Chromate [cytosol] + H+ [cytosol] + Phosphate [cytosol] | several | - | LGNGDG_04385 or (LGNGDG_04367 and LGNGDG_04386 and LGNGDG_04387 and LGNGDG_04388) | -
Chromate transport out via proton antiport (cytoplasm to periplasm) | Chromate [cytosol] + H+ [periplasm] => Chromate [periplasm] + H+ [cytosol] | several | - | LGNGDG_01926 or (LGNGDG_04025 and LGNGDG_04026) | -
L-cysteine export via ABC system (cytoplasm to periplasm) | ATP [cytosol] + L-Cysteine [cytosol] + H2O [cytosol] => ADP [cytosol] + L-Cysteine [periplasm] + H+ [cytosol] + Phosphate [cytosol] | several | 3.6.3.21 | LGNGDG_00245 or (LGNGDG_00244 and LGNGDG_00245) | -
L-cysteine uptake via ABC system (periplasm) | ATP [cytosol] + L-Cysteine [periplasm] + H2O [cytosol] => ADP [cytosol] + L-Cysteine [cytosol] + H+ [cytosol] + Phosphate [cytosol] | several | 3.6.3.21 | LGNGDG_00435 and LGNGDG_02982 and LGNGDG_02983 | -
L-cysteine export via facilitated transport | L-Cysteine [cytosol] => L-Cysteine [periplasm] | several | - | LGNGDG_01864 or LGNGDG_02454 or LGNGDG_04321 | -
D-arabinose transport via ABC system (periplasm) | D Arabinose [periplasm] + ATP [cytosol] + H2O [cytosol] => ADP [cytosol] + D Arabinose [cytosol] + H+ [cytosol] + Phosphate [cytosol] | several | - | LGNGDG_03506 | -
D-arabinose transport via proton antiport (periplasm) | D Arabinose [cytosol] + H+ [periplasm] => D Arabinose [periplasm] + H+ [cytosol] | several | - | LGNGDG_04473 | -
Iron (II) transport via ABC system (GTP) (periplasm) | Fe2+ [periplasm] + GTP [cytosol] + H2O [cytosol] => Fe2+ [cytosol] + GDP [cytosol] + H+ [cytosol] + Phosphate [cytosol] | several | - | LGNGDG_02549 or LGNGDG_03206 | -
Iron(II) transport out via antiport (periplasm) | Fe2+ [cytosol] + H+ [periplasm] + Potassium [periplasm] => Fe2+ [periplasm] + H+ [cytosol] + Potassium [cytosol] | several | - | LGNGDG_04334 or (LGNGDG_04325 and LGNGDG_04946) | -
Formate transport via proton symport (uptake only, periplasm) | Formate [periplasm] + H+ [periplasm] => Formate [cytosol] + H+ [cytosol] | several | - | LGNGDG_01385 or LGNGDG_01386 | -
Formate transport via diffusion (cytoplasm to periplasm) | Formate [cytosol] => Formate [periplasm] | several | - | LGNGDG_01385 or LGNGDG_01386 | -
Glycine betaine transport via ABC system (periplasm) | ATP [cytosol] + Glycine betaine [periplasm] + H2O [cytosol] => ADP [cytosol] + Glycine betaine [cytosol] + H+ [cytosol] + Phosphate [cytosol] | several | - | LGNGDG_00549 or (LGNGDG_04899 and LGNGDG_04900 and LGNGDG_04901) | -
Glycine betaine transport via proton antiport (periplasm) | Glycine betaine [cytosol] + H+ [periplasm] => Glycine betaine [periplasm] + H+ [cytosol] | several | - | LGNGDG_00688 | -
Glycine betaine transport via proton symport (periplasm) | Glycine betaine [periplasm] + H+ [periplasm] => Glycine betaine [cytosol] + H+ [cytosol] | several | - | LGNGDG_02509 | -
Glycine transport in via sodium symport (periplasm) | Glycine [periplasm] + Sodium [periplasm] => Glycine [cytosol] + Sodium [cytosol] | several | - | LGNGDG_03444 | -
Glycine transport via facillitated diffusion | Glycine [cytosol] <=> Glycine [periplasm] | several | - | - | -
Glutathione export via ABC system (cytoplasm to periplasm) | ATP [cytosol] + Reduced glutathione [cytosol] + H2O [cytosol] => ADP [cytosol] + Reduced glutathione [periplasm] + H+ [cytosol] + Phosphate [cytosol] | several | - | LGNGDG_00245 or (LGNGDG_00244 and LGNGDG_00245) | -
Reduced glutathione via ABC system (periplasm) | ATP [cytosol] + Reduced glutathione [periplasm] + H2O [cytosol] => ADP [cytosol] + Reduced glutathione [cytosol] + H+ [cytosol] + Phosphate [cytosol] | several | - | LGNGDG_02946 and LGNGDG_02947 and LGNGDG_02948 and LGNGDG_02949 | -
L-leucine transport via ABC system (periplasm) | ATP [cytosol] + H2O [cytosol] + L-Leucine [periplasm] => ADP [cytosol] + H+ [cytosol] + L-Leucine [cytosol] + Phosphate [cytosol] | several | - | LGNGDG_00318 or (LGNGDG_00571 and LGNGDG_01931 and LGNGDG_03906 and LGNGDG_04969) or (LGNGDG_01435 and LGNGDG_03102 and LGNGDG_03103 and LGNGDG_04969) or (LGNGDG_03101 and LGNGDG_03102 and LGNGDG_03103 and LGNGDG_03137) or (LGNGDG_03102 and LGNGDG_03103 and LGNGDG_04568 and LGNGDG_04969) or (LGNGDG_01435 and LGNGDG_03101 and LGNGDG_03102 and LGNGDG_03103 and LGNGDG_04969) or (LGNGDG_01437 and LGNGDG_01439 and LGNGDG_01440 and LGNGDG_02997 and LGNGDG_03103) or (LGNGDG_01438 and LGNGDG_03000 and LGNGDG_03101 and LGNGDG_03102 and LGNGDG_04568) or (LGNGDG_03101 and LGNGDG_03102 and LGNGDG_03103 and LGNGDG_03104 and LGNGDG_04568) or (LGNGDG_03101 and LGNGDG_03102 and LGNGDG_03103 and LGNGDG_03137 and LGNGDG_04568) or (LGNGDG_03101 and LGNGDG_03102 and LGNGDG_03103 and LGNGDG_04568 and LGNGDG_04969) | -
L-leucine transport out via proton antiport (periplasm) | H+ [periplasm] + L-Leucine [cytosol] => H+ [cytosol] + L-Leucine [periplasm] | several | - | LGNGDG_01908 | -
L-lysine transport via ABC system (periplasm) | ATP [cytosol] + H2O [cytosol] + L-Lysine [periplasm] => ADP [cytosol] + H+ [cytosol] + L-Lysine [cytosol] + Phosphate [cytosol] | several | 3.6.3.21 | LGNGDG_00435 or (LGNGDG_00435 and LGNGDG_01835) | -
L-lysine transport out via proton antiport (cytoplasm to periplasm) | H+ [periplasm] + L-Lysine [cytosol] => H+ [cytosol] + L-Lysine [periplasm] | several | - | LGNGDG_02375 | -
L-methionine transport via ABC system (periplasm) | ATP [cytosol] + H2O [cytosol] + L-Methionine [periplasm] => ADP [cytosol] + H+ [cytosol] + L-Methionine [cytosol] + Phosphate [cytosol] | several | - | LGNGDG_00318 or LGNGDG_04357 or LGNGDG_04358 or (LGNGDG_04357 and LGNGDG_04359) | -
L-methionine tranport out via proton antiport (periplasm) | H+ [periplasm] + L-Methionine [cytosol] => H+ [cytosol] + L-Methionine [periplasm] | several | - | LGNGDG_01908 | -
Protoheme transport via ABC system  periplasm to cytosol | ATP [cytosol] + H2O [cytosol] + Protoheme [periplasm] => ADP [cytosol] + H+ [cytosol] + Protoheme [cytosol] + Phosphate [cytosol] | several | - | LGNGDG_00302 and LGNGDG_00303 and LGNGDG_00304 and LGNGDG_01572 | -
Protoheme transport via ABC system (periplasm) | ATP [cytosol] + H2O [cytosol] + Protoheme [cytosol] => ADP [cytosol] + H+ [cytosol] + Protoheme [periplasm] + Phosphate [cytosol] | several | 3.6.3.41 | LGNGDG_00994 or (LGNGDG_00994 and LGNGDG_03919) | -
L-threonine transport via ABC system (periplasm) | ATP [cytosol] + H2O [cytosol] + L-Threonine [periplasm] => ADP [cytosol] + H+ [cytosol] + Phosphate [cytosol] + L-Threonine [cytosol] | several | - | (LGNGDG_01435 and LGNGDG_03102 and LGNGDG_03103 and LGNGDG_04969) or (LGNGDG_01435 and LGNGDG_03101 and LGNGDG_03102 and LGNGDG_03103 and LGNGDG_04969) or (LGNGDG_03101 and LGNGDG_03102 and LGNGDG_03103 and LGNGDG_03104 and LGNGDG_04568) or (LGNGDG_03101 and LGNGDG_03102 and LGNGDG_03103 and LGNGDG_03137 and LGNGDG_04568) | -
L-threonine efflux transport via proton antiport (periplasm) | H+ [periplasm] + L-Threonine [cytosol] => H+ [cytosol] + L-Threonine [periplasm] | several | - | LGNGDG_04521 | -

Subsystem: Transport, Inner Membrane